Cell Envelope Biosynthesis in an organism or community that the file does not name
Subsystem of SRR9275404.asm1 (Gibbons-Lab/2021_microbiome_course_data), a genome-scale metabolic model of an organism or community that the file does not name. It holds 43 reactions and 33 genes.
The model file names no subsystems; reactions are grouped by the subsystem or pathway that their identifiers have in BiGG, VMH, KEGG or MetaCyc, so a group may be only a fragment of its pathway.

- (R)-3-Hydroxyoctanoyl-[acyl-carrier protein] => H2O + Trans-Oct-2-enoyl-[acyl-carrier protein] in the cytosol. 3-hydroxyacyl-[acyl-carrier-protein] dehydratase (n-C8:0) (EC 2.3.1.-, 2.3.1.85, 2.3.1.86, 4.2.1.58, 4.2.1.59, 4.2.1.61), encoded by k141_108_90.
- H+ + Nicotinamide adenine dinucleotide - reduced + Trans-Oct-2-enoyl-[acyl-carrier protein] => Nicotinamide adenine dinucleotide + Octanoyl-ACP (n-C8:0ACP) in the cytosol. Enoyl-[acyl-carrier-protein] reductase (NADH) (n-C8:0) (EC 2.3.1.-), encoded by k141_66_60.
- H2O + Octanoyl-ACP (n-C8:0ACP) => Acyl carrier protein + H+ + Octanoate (n-C8:0) in the cytosol. Fatty-acyl-ACP hydrolase (EC 3.1.2.21), no gene assigned.
- Acyl carrier protein + ATP + Tetradecenoate (n-C14:1) => AMP + Diphosphate + Cis-tetradec-7-enoyl-[acyl-carrier protein] (n-C14:1) in the cytosol. Acyl-[acyl-carrier-protein] synthetase  (n-C14:1) (EC 6.2.1.20), encoded by k141_19_126 or k141_19_148 or k141_99_26 or (k141_133_71 and k141_19_126).
- Acyl carrier protein + ATP + Hexadecenoate (n-C16:1) => AMP + Cis-hexadec-9-enoyl-[acyl-carrier protein] (n-C16:1) + Diphosphate in the cytosol. Acyl-[acyl-carrier-protein] synthetase  (n-C16:1), encoded by k141_19_126 or k141_19_148 or k141_99_26 or (k141_133_71 and k141_19_126).
- Acyl carrier protein + ATP + Dodecanoate (n-C12:0) => AMP + Dodecanoyl-ACP (n-C12:0ACP) + Diphosphate in the cytosol. Acyl-[acyl-carrier-protein] synthetase  (n-C12:0) (EC 6.2.1.), encoded by k141_19_126 or k141_19_148 or k141_99_26 or (k141_133_71 and k141_19_126).
- Acyl carrier protein + ATP + Octanoate (n-C8:0) => AMP + Octanoyl-ACP (n-C8:0ACP) + Diphosphate in the cytosol. Acyl-[acyl-carrier-protein] synthetase  (n-C8:0) (EC 6.2.1.), encoded by k141_19_126 or k141_19_148 or k141_99_26 or (k141_133_71 and k141_19_126).
- 2 D-Alanine + ATP <=> ADP + D-Alanyl-D-alanine + H+ + Phosphate in the cytosol. D-alanine-D-alanine ligase (reversible) (EC 6.3.2.4), encoded by k141_92_87.
- D-Alanyl-D-alanine + ATP + UDP-N-acetylmuramoyl-L-alanyl-D-gamma-glutamyl-meso-2,6-diaminopimelate => ADP + H+ + Phosphate + UDP-N-acetylmuramoyl-L-alanyl-D-glutamyl-meso-2,6-diaminopimeloyl-D-alanyl-D-alanine in the cytosol. UDP-N-acetylmuramoyl-L-alanyl-D-glutamyl-meso-2,6-diaminopimeloyl-D-alanyl-D-alanine synthetase (EC 6.3.2.10), encoded by k141_92_54.
- Undecaprenyl phosphate + UDP-N-acetylmuramoyl-L-alanyl-D-glutamyl-meso-2,6-diaminopimeloyl-D-alanyl-D-alanine => Undecaprenyl-diphospho-N-acetylmuramoyl-L-alanyl-D-glutamyl-meso-2,6-diaminopimeloyl-D-alanyl-D-alanine + UMP in the cytosol. Phospho-N-acetylmuramoyl-pentapeptide-transferase (meso-2,6-diaminopimelate) (EC 2.7.8.13), encoded by k141_40_25.
- UDP-N-acetyl-D-glucosamine + Undecaprenyl-diphospho-N-acetylmuramoyl-L-alanyl-D-glutamyl-meso-2,6-diaminopimeloyl-D-alanyl-D-alanine => H+ + Undecaprenyl-diphospho-N-acetylmuramoyl-(N-acetylglucosamine)-L-ala-D-glu-meso-2,6-diaminopimeloyl-D-ala-D-ala + UDP in the cytosol. UDP-N-acetylglucosamine-N-acetylmuramyl-(pentapeptide)pyrophosphoryl-undecaprenol N-acetylglucosamine transferase (EC 2.4.1.227), encoded by k141_40_28.
- ATP [cytosol] + Coenzyme A [cytosol] + Decanoate (n-C10:0) [periplasm] + H+ [periplasm] => AMP [cytosol] + Decanoyl-CoA (n-C10:0CoA) [cytosol] + H+ [cytosol] + Diphosphate [cytosol]. Fatty-acid-CoA ligase (decanoate transport via vectoral Co-A coupling), encoded by k141_130_72 or k141_133_71 or k141_137_10 or k141_37_75.
- Decanoyl-CoA (n-C10:0CoA) + H2O => Coenzyme A + Decanoate (n-C10:0) + H+ in the cytosol. Fatty-acid-CoA thioesterase (decanoate) (EC 3.1.2.2), no gene assigned.
- ATP [cytosol] + Coenzyme A [cytosol] + Dodecanoate (n-C12:0) [periplasm] + H+ [periplasm] => AMP [cytosol] + Dodecanoyl-CoA (n-C12:0CoA) [cytosol] + H+ [cytosol] + Diphosphate [cytosol]. Fatty-acid-CoA ligase (dodecanoate transport via vectoral Co-A coupling), encoded by k141_130_72 or k141_133_71 or k141_137_10 or k141_37_75.
- Dodecanoyl-CoA (n-C12:0CoA) + H2O => Coenzyme A + Dodecanoate (n-C12:0) + H+ in the cytosol. Fatty-acid-CoA thioesterase (dodecanoate) (EC 3.1.2.2), no gene assigned.
- ATP [cytosol] + Coenzyme A [cytosol] + H+ [periplasm] + Tetradecanoate (n-C14:0) [periplasm] => AMP [cytosol] + H+ [cytosol] + Diphosphate [cytosol] + Tetradecanoyl-CoA (n-C14:0CoA) [cytosol]. Fatty-acid-CoA ligase (tetradecanoate transport via vectoral Co-A coupling), encoded by k141_130_72 or k141_133_71 or k141_137_10 or k141_37_75.
- H2O + Tetradecanoyl-CoA (n-C14:0CoA) => Coenzyme A + H+ + Tetradecanoate (n-C14:0) in the cytosol. Fatty-acid-CoA thioesterase (tetradecanoate) (EC 3.1.2.2), no gene assigned.
- ATP [cytosol] + Coenzyme A [cytosol] + H+ [periplasm] + Tetradecenoate (n-C14:1) [periplasm] => AMP [cytosol] + H+ [cytosol] + Diphosphate [cytosol] + Tetradecenoyl-CoA (n-C14:1CoA) [cytosol]. Fatty-acid-CoA ligase (tetradecenoate transport via vectoral Co-A coupling), encoded by k141_130_72 or k141_133_71 or k141_137_10 or k141_37_75.
- H2O + Tetradecenoyl-CoA (n-C14:1CoA) => Coenzyme A + H+ + Tetradecenoate (n-C14:1) in the cytosol. Fatty-acid-CoA thioesterase (tetradecenoate), no gene assigned.
- ATP [cytosol] + Coenzyme A [cytosol] + H+ [periplasm] + Hexadecanoate (n-C16:0) [periplasm] => AMP [cytosol] + H+ [cytosol] + Palmitoyl-CoA (n-C16:0CoA) [cytosol] + Diphosphate [cytosol]. Fatty-acid-CoA ligase (hexadecanoate transport via vectoral Co-A coupling), encoded by k141_130_72 or k141_133_71 or k141_137_10 or k141_37_75.
- H2O + Palmitoyl-CoA (n-C16:0CoA) => Coenzyme A + H+ + Hexadecanoate (n-C16:0) in the cytosol. Fatty-acid-CoA thioesterase (hexadecanoate) (EC 3.1.2.2, 3.1.2.22), no gene assigned.
- ATP [cytosol] + Coenzyme A [cytosol] + H+ [periplasm] + Hexadecenoate (n-C16:1) [periplasm] => AMP [cytosol] + H+ [cytosol] + Hexadecenoyl-CoA (n-C16:1CoA) [cytosol] + Diphosphate [cytosol]. Fatty-acid-CoA ligase (hexadecenoate transport via vectoral Co-A coupling), encoded by k141_130_72 or k141_133_71 or k141_137_10 or k141_37_75.
- H2O + Hexadecenoyl-CoA (n-C16:1CoA) => Coenzyme A + H+ + Hexadecenoate (n-C16:1) in the cytosol. Fatty-acid-CoA thioesterase (hexadecenoate), no gene assigned.
- ATP [cytosol] + Coenzyme A [cytosol] + H+ [periplasm] + Octadecanoate (n-C18:0) [periplasm] => AMP [cytosol] + H+ [cytosol] + Diphosphate [cytosol] + Stearoyl-CoA (n-C18:0CoA) [cytosol]. Fatty-acid-CoA ligase (octadecanoate transport via vectoral Co-A coupling), encoded by k141_130_72 or k141_133_71 or k141_137_10 or k141_37_75.
- ATP [cytosol] + Coenzyme A [cytosol] + H+ [periplasm] + Octadecenoate (n-C18:1) [periplasm] => AMP [cytosol] + H+ [cytosol] + Octadecenoyl-CoA (n-C18:1CoA) [cytosol] + Diphosphate [cytosol]. Fatty-acid-CoA ligase (octadecenoate transport via vectoral Co-A coupling), encoded by k141_130_72 or k141_133_71 or k141_137_10 or k141_37_75.
- H2O + Octadecenoyl-CoA (n-C18:1CoA) => Coenzyme A + H+ + Octadecenoate (n-C18:1) in the cytosol. Fatty-acid-CoA thioesterase (octadecenoate), no gene assigned.
- ATP [cytosol] + Coenzyme A [cytosol] + H+ [periplasm] + Hexanoate (n-C6:0) [periplasm] => AMP [cytosol] + H+ [cytosol] + Hexanoyl-CoA (n-C6:0CoA) [cytosol] + Diphosphate [cytosol]. Fatty-acid-CoA ligase (hexanoate transport via vectoral Co-A coupling), encoded by k141_130_72 or k141_133_71 or k141_137_10 or k141_37_75.
- ATP [cytosol] + Coenzyme A [cytosol] + H+ [periplasm] + Octanoate (n-C8:0) [periplasm] => AMP [cytosol] + H+ [cytosol] + Octanoyl-CoA (n-C8:0CoA) [cytosol] + Diphosphate [cytosol]. Fatty-acid-CoA ligase (octanoate transport via vectoral Co-A coupling), encoded by k141_130_72 or k141_133_71 or k141_137_10 or k141_37_75.
- Acetyl-CoA + D-Glucosamine 1-phosphate => N-Acetyl-D-glucosamine 1-phosphate + Coenzyme A + H+ in the cytosol. Glucosamine-1-phosphate N-acetyltransferase (EC 2.3.1.157, 2.3.1.4), encoded by k141_133_55 or k141_38_123.
- N-Acetyl-D-glucosamine 1-phosphate + H+ + UTP => Diphosphate + UDP-N-acetyl-D-glucosamine in the cytosol. UDP-N-acetylglucosamine diphosphorylase (EC 2.7.7.23), encoded by k141_133_55 or k141_38_123.
- Phosphoenolpyruvate + UDP-N-acetyl-D-glucosamine => Phosphate + UDP-N-acetyl-3-O-(1-carboxyvinyl)-D-glucosamine in the cytosol. UDP-N-acetylglucosamine 1-carboxyvinyltransferase (EC 2.5.1.7), encoded by k141_57_32.
- H+ + Nicotinamide adenine dinucleotide phosphate - reduced + UDP-N-acetyl-3-O-(1-carboxyvinyl)-D-glucosamine => Nicotinamide adenine dinucleotide phosphate + UDP-N-acetylmuramate in the cytosol. UDP-N-acetylenolpyruvoylglucosamine reductase (EC 1.3.1.98), encoded by k141_78_142.
- L-Alanine + ATP + UDP-N-acetylmuramate => ADP + H+ + Phosphate + UDP-N-acetylmuramoyl-L-alanine in the cytosol. UDP-N-acetylmuramoyl-L-alanine synthetase (EC 6.3.2.8), encoded by k141_40_26 or k141_40_29.
- ATP + D-Glutamate + UDP-N-acetylmuramoyl-L-alanine => ADP + H+ + Phosphate + UDP-N-acetylmuramoyl-L-alanyl-D-glutamate in the cytosol. UDP-N-acetylmuramoyl-L-alanyl-D-glutamate synthetase (EC 6.3.2.9), encoded by k141_40_26.
- Meso-2,6-Diaminoheptanedioate + ATP + UDP-N-acetylmuramoyl-L-alanyl-D-glutamate => ADP + H+ + Phosphate + UDP-N-acetylmuramoyl-L-alanyl-D-gamma-glutamyl-meso-2,6-diaminopimelate in the cytosol. UDP-N-acetylmuramoyl-L-alanyl-D-glutamyl-meso-2,6-diaminopimelate synthetase (EC 6.3.2.13), encoded by k141_40_24.
- D-Glucose 1-phosphate + H+ + UTP => Diphosphate + UDPglucose in the cytosol. UTP-glucose-1-phosphate uridylyltransferase (irreversible) (EC 2.7.7.64, 2.7.7.9), encoded by k141_138_67 or k141_99_114.
- D-Fructose 6-phosphate + L-Glutamine => D-Glucosamine 6-phosphate + L-Glutamate in the cytosol. Glutamine-fructose-6-phosphate transaminase (EC 2.6.1.16), encoded by k141_99_164.
- D-Glucosamine 1-phosphate <=> D-Glucosamine 6-phosphate in the cytosol. Phosphoglucosamine mutase (EC 5.4.2.10), encoded by k141_11_13 or k141_73_32.
- D-Glutamate <=> L-Glutamate in the cytosol. Glutamate racemase (EC 5.1.1.3), encoded by k141_7_17.
- GDP + H+ + D-Mannose 1-phosphate => GDP-D-mannose + Phosphate in the cytosol. Mannose-1-phosphate guanylyltransferase (GDP) (EC 2.7.7.22), encoded by k141_10_83 or k141_119_5 or k141_59_17 or k141_99_112.
- H2O + 1D-myo-Inositol 1-phosphate => Myo-Inositol + Phosphate in the cytosol. Myo-inositol 1-phosphatase (EC 3.1.3.25), encoded by k141_15_94 or k141_31_25.
- H2O + Undecaprenyl diphosphate => H+ + Phosphate + Undecaprenyl phosphate in the cytosol. Undecaprenyl-diphosphatase, encoded by k141_19_5.
- H2O + Undecaprenyl diphosphate => H+ + Phosphate + Undecaprenyl phosphate in the extracellular space. Undecaprenyl-diphosphatase (periplasm), encoded by k141_19_5.

Genes: k141_108_90, k141_19_126, k141_19_148, k141_99_26, k141_133_71, k141_92_87, k141_66_60, k141_130_72, k141_137_10, k141_37_75, k141_133_55, k141_38_123, k141_138_67, k141_99_114, k141_99_164, k141_7_17, k141_10_83, k141_119_5, k141_59_17, k141_99_112, k141_15_94, k141_31_25, k141_40_25, k141_11_13, k141_73_32, k141_40_24, k141_57_32, k141_40_28, k141_40_26, k141_40_29, k141_78_142, k141_19_5, k141_92_54